# Metabolic pathways - Gracilinanus agilis (agile gracile opossum) (part 13 of 15)
KEGG pathway gas01100
Organism: Gracilinanus agilis (agile gracile opossum) (Eukaryotes > Animals > Mammals > Didelphimorphia)
Derived from the reference map by orthology, which does not show that the pathway is active here.

[Further reactions]
  P1,P4-Bis(5'-guanosyl) tetraphosphate <=> GTP. P1,P4-Bis(5'-guanosyl) tetraphosphate + H2O <=> GTP + GMP (R01232, EC 3.6.1.17). Catalysed by bis(5'-nucleosidyl)-tetraphosphatase: NUDT2.
  2-Oxosuccinamate <=> Oxaloacetate. 2-Oxosuccinamate + H2O <=> Oxaloacetate + Ammonia (R00348, EC 3.5.1.3). Catalysed by omega-amidase: NIT2.
  Acyl-[acyl-carrier protein] <=> trans-2,3-Dehydroacyl-[acyl-carrier protein]. Acyl-[acyl-carrier protein] + NADP+ <=> trans-2,3-Dehydroacyl-[acyl-carrier protein] + NADPH + H+ (R01404, EC 1.3.1.-). Catalysed by fatty acid synthase, animal type: FASN; mitochondrial enoyl-[acyl-carrier protein] reductase / trans-2-enoyl-CoA reductase: MECR.
  D-Xylose <=> D-Xylonolactone. D-Xylose + NADP+ <=> D-Xylonolactone + NADPH + H+ (R01430, EC 1.1.1.179). Catalysed by dihydrodiol dehydrogenase / D-xylose 1-dehydrogenase (NADP): DHDH (123242890).
  D-Xylose <=> Xylitol. Xylitol + NADP+ <=> D-Xylose + NADPH + H+ (R01431, EC 1.1.1.21). Catalysed by aldehyde reductase: 123231579, 123249100, AKR1B1.
  Cob(I)alamin <=> Cobamide coenzyme. ATP + Cob(I)alamin <=> Triphosphate + Cobamide coenzyme (R01492, EC 2.5.1.17). Catalysed by cob(I)alamin adenosyltransferase: MMAB.
  Deoxycytidine <=> dCMP. dCMP + H2O <=> Deoxycytidine + Orthophosphate (R01664, EC 3.1.3.5, 3.1.3.89). Catalysed by 5'-nucleotidase: 123231464, NT5DC4, 123234462, NT5M, NT5C2, NT5C1A, NT5C, 123254992; 5'-deoxynucleotidase: HDDC2; 5'-nucleotidase: NT5E.
  Deoxycytidine <=> dCMP. ATP + Deoxycytidine <=> ADP + dCMP (R01666, EC 2.7.1.74). Catalysed by deoxycitidine/deoxyadenosine/deoxyguanosine kinase: DCK.
  Butanoic acid <=> Butanoyl-CoA. ATP + Butanoic acid + CoA <=> AMP + Diphosphate + Butanoyl-CoA (R01176, EC 6.2.1.2). Catalysed by medium-chain acyl-CoA synthetase: 123234382, 123249952, 123249963, 123249974; medium-chain acyl-CoA ligase / lipoate-activating enzyme: 123234404.
  Pyridoxal <=> 4-Pyridoxate. Pyridoxal + Oxygen + H2O <=> 4-Pyridoxate + Hydrogen peroxide (R01709, EC 1.2.3.1). Catalysed by aldehyde oxidase: 123241402, 123241403, 123241891, 123242136.
  Pyridoxal <=> Pyridoxamine. Pyridoxamine + H2O + Oxygen <=> Pyridoxal + Ammonia + Hydrogen peroxide (R01710, EC 1.4.3.5). Catalysed by pyridoxamine 5'-phosphate oxidase: PNPO.
  Pyridoxal <=> Pyridoxine. Pyridoxine + Oxygen <=> Pyridoxal + Hydrogen peroxide (R01711, EC 1.4.3.5). Catalysed by pyridoxamine 5'-phosphate oxidase: PNPO.
  (R)-S-Lactoylglutathione <=> (R)-Lactate. (R)-S-Lactoylglutathione + H2O <=> Glutathione + (R)-Lactate (R01736, EC 3.1.2.6). Catalysed by hydroxyacylglutathione hydrolase: HAGH (123231071).
  D-Sorbitol <=> alpha-D-Glucose. D-Sorbitol + NADP+ <=> alpha-D-Glucose + NADPH + H+ (R01787, EC 1.1.1.21). Catalysed by aldehyde reductase: 123231579, 123249100, AKR1B1.
  Sedoheptulose <=> Sedoheptulose 7-phosphate. ATP + Sedoheptulose <=> ADP + Sedoheptulose 7-phosphate (R01844, EC 2.7.1.14). Catalysed by sedoheptulokinase: SHPK (123241989).
  D-Glucosamine <=> D-Glucosamine 6-phosphate. ATP + D-Glucosamine <=> ADP + D-Glucosamine 6-phosphate (R01961, EC 2.7.1.1). Catalysed by hexokinase: HK1, 123234410, HK3, HK2.
  Histamine <=> Imidazole-4-acetaldehyde. Histamine + Oxygen + H2O <=> Imidazole-4-acetaldehyde + Ammonia + Hydrogen peroxide (R02150, EC 1.4.3.22). Catalysed by diamine oxidase: AOC1.
  Imidazole-4-acetaldehyde <=> Imidazole-4-acetate. Imidazole-4-acetaldehyde + NAD+ + H2O <=> Imidazole-4-acetate + NADH + H+ (R04065, EC 1.2.1.3). Catalysed by aldehyde dehydrogenase (NAD+): ALDH1B1, ALDH16A1, ALDH3A2, ALDH2; aldehyde dehydrogenase family 9 member A1: ALDH9A1; aldehyde dehydrogenase family 7 member A1: ALDH7A1.
  Histamine <=> N-Methylhistamine. S-Adenosyl-L-methionine + Histamine <=> S-Adenosyl-L-homocysteine + N-Methylhistamine (R02155, EC 2.1.1.8). Catalysed by histamine N-methyltransferase: HNMT (123242278).
  N-Methylhistamine <=> Methylimidazole acetaldehyde. N-Methylhistamine + H2O + Oxygen <=> Methylimidazole acetaldehyde + Ammonia + Hydrogen peroxide (R04674, EC 1.4.3.22, 1.4.3.4). Catalysed by monoamine oxidase: MAOA, 123242437; diamine oxidase: AOC1.
  Methylimidazole acetaldehyde <=> Methylimidazoleacetic acid. Methylimidazole acetaldehyde + NAD+ + H2O <=> Methylimidazoleacetic acid + NADH + H+ (R04996, EC 1.2.1.5). Catalysed by aldehyde dehydrogenase (NAD(P)+): 123246819, ALDH3B1, 123252816.
  5alpha-Pregnane-3,20-dione <=> Progesterone. 5alpha-Pregnane-3,20-dione + NADP+ <=> Progesterone + NADPH + H+ (R02208, EC 1.3.1.22). Catalysed by 3-oxo-5-alpha-steroid 4-dehydrogenase 1: SRD5A1; 3-oxo-5-alpha-steroid 4-dehydrogenase 2: SRD5A2; 3-oxo-5-alpha-steroid 4-dehydrogenase 3 / polyprenol reductase: SRD5A3.
  Prostaglandin H2 <=> Prostaglandin G2. Prostaglandin H2 + Acceptor + H2O <=> Prostaglandin G2 + Reduced acceptor (R00073, EC 1.14.99.1). Catalysed by prostaglandin-endoperoxide synthase 1: 123233706, 123233707, 123233708; prostaglandin-endoperoxide synthase 2: PTGS2 (123244793).
  Prostaglandin G2 <=> Arachidonate. Arachidonate + 2 Oxygen <=> Prostaglandin G2 (R01590, EC 1.14.99.1). Catalysed by prostaglandin-endoperoxide synthase 1: 123233706, 123233707, 123233708; prostaglandin-endoperoxide synthase 2: PTGS2.
  Arachidonate <=> Phosphatidylcholine. Phosphatidylcholine + H2O <=> 1-Acyl-sn-glycero-3-phosphocholine + Arachidonate (R01317, EC 3.1.1.4). Catalysed by secretory phospholipase A2: PLA2G1B, PLA2G12B, 123240920, 123240996, 123243119, 123243120, 123243121, 123243122, PLA2G2F, PLA2G2C, PROCA1, PLA2G12A, PLA2G10, PLA2G3; phospholipase B1, membrane-associated: PLB1; cytosolic phospholipase A2: PLA2G4D, PLA2G4E, 123240716, 123242898, PLA2G4A; calcium-independent phospholipase A2: PLA2G6; HRAS-like suppressor 3: 123251283, 123251459.
  Arachidonate <=> 12(S)-HPETE. Arachidonate + Oxygen <=> 12(S)-HPETE (R01596, EC 1.13.11.31). Catalysed by arachidonate 12-lipoxygenase: 123243728, 123247715.
  12(S)-HPETE <=> Hepoxilin A3 (R07039, EC 5.4.4.7). Catalysed by hydroperoxy icosatetraenoate dehydratase/isomerase: ALOXE3 (123243987).
  12(S)-HPETE <=> Hepoxilin B3 (R07040, EC 5.4.4.7). Catalysed by hydroperoxy icosatetraenoate dehydratase/isomerase: ALOXE3.
  Arachidonate <=> 12(R)-HPETE. Arachidonate + Oxygen <=> 12(R)-HPETE (R07038, EC 1.13.11.-). Catalysed by arachidonate 12-lipoxygenase (R-type): ALOX12B (123244064).
  Arachidonate <=> 14,15-EET. Arachidonate + Oxygen + NADPH + H+ <=> 14,15-EET + NADP+ + H2O (R07048, EC 1.14.14.1, 1.14.14.-). Catalysed by cytochrome P450 family 2 subfamily B: 123242992; cytochrome P450 family 2 subfamily C: 123232993, 123233004, 123233006, 123236366, 123236629, 123238227, 123238228, 123238230, 123238233, 123238234, 123238235, 123238257; cytochrome P450 family 2 subfamily J: 123243734, 123245774, 123245775, 123245776, 123247875, 123247893; cytochrome P450 family 2 subfamily B6: 123242991.
  14,15-EET <=> 14,15-DHET. 14,15-EET + H2O <=> 14,15-DHET (R07108, EC 3.3.2.10). Catalysed by soluble epoxide hydrolase / lipid-phosphate phosphatase: EPHX2.
  Arachidonate <=> 11,12-EET. Arachidonate + Oxygen + NADPH + H+ <=> 11,12-EET + NADP+ + H2O (R07050, EC 1.14.14.1, 1.14.14.-). Catalysed by cytochrome P450 family 2 subfamily B: 123242992; cytochrome P450 family 2 subfamily C: 123232993, 123233004, 123233006, 123236366, 123236629, 123238227, 123238228, 123238230, 123238233, 123238234, 123238235, 123238257; cytochrome P450 family 2 subfamily J: 123243734, 123245774, 123245775, 123245776, 123247875, 123247893; long-chain fatty acid omega-monooxygenase: 123245820, 123256178; cytochrome P450 family 2 subfamily B6: 123242991.
  11,12-EET <=> 11,12-DHET. 11,12-EET + H2O <=> 11,12-DHET (R07109, EC 3.3.2.10). Catalysed by soluble epoxide hydrolase / lipid-phosphate phosphatase: EPHX2.
  Arachidonate <=> 8,9-EET. Arachidonate + Oxygen + NADPH + H+ <=> 8,9-EET + NADP+ + H2O (R07051, EC 1.14.14.1, 1.14.14.-). Catalysed by cytochrome P450 family 2 subfamily B: 123242992; cytochrome P450 family 2 subfamily C: 123232993, 123233004, 123233006, 123236366, 123236629, 123238227, 123238228, 123238230, 123238233, 123238234, 123238235, 123238257; cytochrome P450 family 2 subfamily J: 123243734, 123245774, 123245775, 123245776, 123247875, 123247893; cytochrome P450 family 2 subfamily B6: 123242991.
  8,9-EET <=> 8,9-DHET. 8,9-EET + H2O <=> 8,9-DHET (R07110, EC 3.3.2.10). Catalysed by soluble epoxide hydrolase / lipid-phosphate phosphatase: EPHX2.
  Arachidonate <=> 5,6-EET. Arachidonate + Oxygen + NADPH + H+ <=> 5,6-EET + NADP+ + H2O (R07052, EC 1.14.14.1, 1.14.14.-). Catalysed by cytochrome P450 family 2 subfamily B: 123242992; cytochrome P450 family 2 subfamily C: 123232993, 123233004, 123233006, 123236366, 123236629, 123238227, 123238228, 123238230, 123238233, 123238234, 123238235, 123238257; cytochrome P450 family 2 subfamily J: 123243734, 123245774, 123245775, 123245776, 123247875, 123247893; cytochrome P450 family 2 subfamily B6: 123242991.
  5,6-EET <=> 5,6-DHET. 5,6-EET + H2O <=> 5,6-DHET (R07111, EC 3.3.2.10). Catalysed by soluble epoxide hydrolase / lipid-phosphate phosphatase: EPHX2.
  Prostaglandin H2 <=> Prostaglandin I2 (R02267, EC 5.3.99.4). Catalysed by prostacyclin synthase: PTGIS (123233545).
  Prostaglandin D2 <=> Prostaglandin H2. Prostaglandin H2 <=> Prostaglandin D2 (R02266, EC 5.3.99.2). Catalysed by prostaglandin-H2 D-isomerase: PTGDS (123235156); prostaglandin-H2 D-isomerase / glutathione transferase: HPGDS.
  Thromboxane A2 <=> Prostaglandin H2. Prostaglandin H2 <=> Thromboxane A2 (R02268, EC 5.3.99.5). Catalysed by thromboxane-A synthase: TBXAS1 (123249553).
  Nicotinamide-beta-riboside <=> Nicotinamide. Nicotinamide-beta-riboside + Orthophosphate <=> Nicotinamide + alpha-D-Ribose 1-phosphate (R02294, EC 2.4.2.1). Catalysed by purine-nucleoside phosphorylase: PNP, 123247246.
  Nicotinamide-beta-riboside <=> Nicotinamide D-ribonucleotide. Nicotinamide D-ribonucleotide + H2O <=> Nicotinamide-beta-riboside + Orthophosphate (R02323, EC 3.1.3.5). Catalysed by 5'-nucleotidase: 123231464, NT5DC4, 123234462, NT5M, NT5C2, NT5C1A, NT5C, 123254992; 5'-nucleotidase: NT5E.
  Nicotinamide D-ribonucleotide <=> NAD+. NAD+ + H2O <=> AMP + Nicotinamide D-ribonucleotide (R00103, EC 3.6.1.22, 3.6.1.9). Catalysed by ectonucleotide pyrophosphatase/phosphodiesterase family member 1/3: ENPP3, ENPP1; NAD+ diphosphatase: NUDT12, NUDT13.
  Nicotinamide D-ribonucleotide <=> NAD+. ATP + Nicotinamide D-ribonucleotide <=> Diphosphate + NAD+ (R00137, EC 2.7.7.1, 2.7.7.18). Catalysed by nicotinamide mononucleotide adenylyltransferase: NMNAT1, NMNAT2.
  Nicotinamide D-ribonucleotide <=> Nicotinamide. Nicotinamide D-ribonucleotide + Diphosphate <=> Nicotinamide + 5-Phospho-alpha-D-ribose 1-diphosphate (R01271, EC 2.4.2.12). Catalysed by nicotinamide phosphoribosyltransferase: NAMPT (123248722).
  Nicotinamide-beta-riboside <=> Nicotinamide D-ribonucleotide. ATP + Nicotinamide-beta-riboside <=> ADP + Nicotinamide D-ribonucleotide (R02324, EC 2.7.1.22). Catalysed by nicotinamide/nicotinate riboside kinase: NMRK1, NMRK2.
  Bilirubin <=> Bilirubin beta-diglucuronide. 2 UDP-glucuronate + Bilirubin <=> 2 UDP + Bilirubin beta-diglucuronide (R02389, EC 2.4.1.17). Catalysed by glucuronosyltransferase: 123244788, 123246924, 123246925, 123251536.
  Bilirubin <=> Biliverdin. Bilirubin + NAD+ <=> Biliverdin + NADH + H+ (R02391, EC 1.3.1.24). Catalysed by biliverdin reductase: BLVRA (123247440); biliverdin reductase / flavin reductase: BLVRB (123255652).
  Bilirubin <=> Biliverdin. Bilirubin + NADP+ <=> Biliverdin + NADPH + H+ (R02393, EC 1.3.1.24). Catalysed by biliverdin reductase: BLVRA; biliverdin reductase / flavin reductase: BLVRB.
  Cysteamine <=> Hypotaurine. Cysteamine + Oxygen <=> Hypotaurine (R02467, EC 1.13.11.19). Catalysed by cysteamine dioxygenase: ADO (123234420), 123255166.
  Deoxycytidine <=> Deoxyuridine. Deoxycytidine + H2O <=> Deoxyuridine + Ammonia (R02485, EC 3.5.4.5). Catalysed by cytidine deaminase: CDA; cytidine deaminase: CDADC1.
  Deoxyuridine <=> dUMP. ATP + Deoxyuridine <=> ADP + dUMP (R02099, EC 2.7.1.21). Catalysed by thymidine kinase: TK2, TK1.
  Deoxyuridine <=> dUMP. dUMP + H2O <=> Deoxyuridine + Orthophosphate (R02102, EC 3.1.3.5, 3.1.3.89). Catalysed by 5'-nucleotidase: 123231464, NT5DC4, 123234462, NT5M, NT5C2, NT5C1A, NT5C, 123254992; 5'-deoxynucleotidase: HDDC2; 5'-nucleotidase: NT5E.
  Deoxyuridine <=> Uracil. Deoxyuridine + Orthophosphate <=> Uracil + 2-Deoxy-D-ribose 1-phosphate (R02484, EC 2.4.2.3, 2.4.2.4, 2.4.2.1). Catalysed by uridine phosphorylase: UPP1, UPP2; thymidine phosphorylase: TYMP; purine-nucleoside phosphorylase: PNP, 123247246.
  (R)-Lactaldehyde <=> Methylglyoxal. (R)-Lactaldehyde + NAD+ <=> Methylglyoxal + NADH + H+ (R02527, EC 1.1.1.79). Catalysed by glyoxylate/hydroxypyruvate reductase: GRHPR.
  (R)-S-Lactoylglutathione <=> Methylglyoxal. (R)-S-Lactoylglutathione <=> Glutathione + Methylglyoxal (R02530, EC 4.4.1.5). Catalysed by lactoylglutathione lyase: GLO1 (123243934).
  Prostaglandin F2alpha <=> Prostaglandin E2. Prostaglandin F2alpha + NADP+ <=> Prostaglandin E2 + NADPH + H+ (R02581, EC 1.1.1.184, 1.1.1.189). Catalysed by carbonyl reductase 1: 123239602, 123239603; carbonyl reductase 2: 123245388.
  Prostaglandin E2 <=> Prostaglandin H2. Prostaglandin H2 <=> Prostaglandin E2 (R02265, EC 5.3.99.3). Catalysed by microsomal prostaglandin-E synthase 2: 123254420; microsomal prostaglandin-E synthase 1: PTGES (123235228); cytosolic prostaglandin-E synthase: PTGES3 (123250336).
  N-Trimethyl-2-aminoethylphosphonate <=> CMP-N-trimethyl-2-aminoethylphosphonate. CTP + N-Trimethyl-2-aminoethylphosphonate <=> Diphosphate + CMP-N-trimethyl-2-aminoethylphosphonate (R02590, EC 2.7.7.15). Catalysed by choline-phosphate cytidylyltransferase: PCYT1B, PCYT1A.
  CMP-N-trimethyl-2-aminoethylphosphonate <=> Diacylglyceryl-N-trimethyl-2-aminoethylphosphonate. CMP-N-trimethyl-2-aminoethylphosphonate + 1,2-Diacyl-sn-glycerol <=> CMP + Diacylglyceryl-N-trimethyl-2-aminoethylphosphonate (R04922, EC 2.7.8.2). Catalysed by diacylglycerol cholinephosphotransferase: CHPT1, 123254885; choline/ethanolamine phosphotransferase: CEPT1.
  beta-D-Fructose 2,6-bisphosphate <=> beta-D-Fructose 6-phosphate. beta-D-Fructose 2,6-bisphosphate + H2O <=> beta-D-Fructose 6-phosphate + Orthophosphate (R02731, EC 3.1.3.46). Catalysed by 6-phosphofructo-2-kinase / fructose-2,6-biphosphatase 3: PFKFB3 (123250601); fructose-2,6-bisphosphatase: TIGAR (123248871).
  beta-D-Fructose 6-phosphate <=> alpha-D-Glucose 6-phosphate. alpha-D-Glucose 6-phosphate <=> beta-D-Fructose 6-phosphate (R02740, EC 5.3.1.9). Catalysed by glucose-6-phosphate isomerase: GPI.
  2-Deoxy-D-ribose 1-phosphate <=> 2-Deoxy-D-ribose 5-phosphate (R02749, EC 5.4.2.7). Catalysed by phosphoglucomutase / phosphopentomutase: 123241677, PGM2.
  2-Deoxy-D-ribose 5-phosphate <=> D-Glyceraldehyde 3-phosphate. 2-Deoxy-D-ribose 5-phosphate <=> D-Glyceraldehyde 3-phosphate + Acetaldehyde (R01066, EC 4.1.2.4). Catalysed by deoxyribose-phosphate aldolase: DERA (123248636).
  2-Deoxy-D-ribose 5-phosphate <=> Deoxyribose. 2-Deoxy-D-ribose 5-phosphate + ADP <=> Deoxyribose + ATP (R02750, EC 2.7.1.15). Catalysed by ribokinase: RBKS.
  3-Oxoacyl-[acyl-carrier protein] <=> (3R)-3-Hydroxyacyl-[acyl-carrier protein]. (3R)-3-Hydroxyacyl-[acyl-carrier protein] + NADP+ <=> 3-Oxoacyl-[acyl-carrier protein] + NADPH + H+ (R02767, EC 1.1.1.-). Catalysed by carbonyl reductase 4 / 3-oxoacyl-[acyl-carrier protein] reductase beta subunit: CBR4.
  (3R)-3-Hydroxyacyl-[acyl-carrier protein] <=> trans-2,3-Dehydroacyl-[acyl-carrier protein]. (3R)-3-Hydroxyacyl-[acyl-carrier protein] <=> trans-2,3-Dehydroacyl-[acyl-carrier protein] + H2O (R10208, EC 4.2.1.-). Catalysed by 3-hydroxyacyl-thioester dehydratase, animal type: HTD2.
  P1,P4-Bis(5'-xanthosyl) tetraphosphate <=> XTP. P1,P4-Bis(5'-xanthosyl) tetraphosphate + H2O <=> XTP + Xanthosine 5'-phosphate (R02805, EC 3.6.1.17). Catalysed by bis(5'-nucleosidyl)-tetraphosphatase: NUDT2.
  XTP <=> Xanthosine 5'-phosphate. XTP + H2O <=> Xanthosine 5'-phosphate + Diphosphate (R02720, EC 3.6.1.66). Catalysed by XTP/dITP diphosphohydrolase: ITPA.
  21-Deoxycortisol <=> Cortisol. 21-Deoxycortisol + [Reduced NADPH---hemoprotein reductase] + Oxygen <=> Cortisol + [Oxidized NADPH---hemoprotein reductase] + H2O (R02838, EC 1.14.14.16). Catalysed by steroid 21-monooxygenase: 123245160.
  5-Hydroxyindoleacetaldehyde <=> Serotonin. Serotonin + H2O + Oxygen <=> 5-Hydroxyindoleacetaldehyde + Ammonia + Hydrogen peroxide (R02908, EC 1.4.3.4). Catalysed by monoamine oxidase: MAOA, 123242437.
  Pantetheine <=> Pantetheine 4'-phosphate. ATP + Pantetheine <=> ADP + Pantetheine 4'-phosphate (R02971, EC 2.7.1.33). Catalysed by type II pantothenate kinase: PANK3, PANK2, PANK1.
  Pantetheine <=> Pantothenate. Pantetheine + H2O <=> Pantothenate + Cysteamine (R02973, EC 3.5.1.92). Catalysed by pantetheine hydrolase: 123245590, 123245591.
  Leukotriene B4 <=> Leukotriene A4. Leukotriene A4 + H2O <=> Leukotriene B4 (R03057, EC 3.3.2.6). Catalysed by leukotriene-A4 hydrolase: LTA4H (123250469).
  Leukotriene A4 <=> 5(S)-HPETE. 5(S)-HPETE <=> Leukotriene A4 + H2O (R03058, EC 1.13.11.34). Catalysed by arachidonate 5-lipoxygenase: ALOX5 (123236481).
  5(S)-HPETE <=> Arachidonate. Arachidonate + Oxygen <=> 5(S)-HPETE (R01595, EC 1.13.11.34). Catalysed by arachidonate 5-lipoxygenase: ALOX5.
  5(S)-HPETE <=> 5(S)-HETE. 2 Glutathione + 5(S)-HPETE <=> Glutathione disulfide + 5(S)-HETE + H2O (R07034, EC 1.11.1.12). Catalysed by phospholipid-hydroperoxide glutathione peroxidase: GPX4.
  Leukotriene C4 <=> Leukotriene A4. Leukotriene A4 + Glutathione <=> Leukotriene C4 (R03059, EC 4.4.1.20). Catalysed by leukotriene-C4 synthase: LTC4S (123237460).
  3-Mercaptolactate <=> Mercaptopyruvate. 3-Mercaptolactate + NAD+ <=> Mercaptopyruvate + NADH + H+ (R03104, EC 1.1.1.27). Catalysed by L-lactate dehydrogenase: LDHB, LDHA, 123251306, 123252056, 123252057.
  N-Formyl-L-aspartate <=> L-Aspartate. N-Formyl-L-aspartate + H2O <=> Formate + L-Aspartate (R00526, EC 3.5.1.15). Catalysed by aspartoacylase: ASPA.
  4-Trimethylammoniobutanal <=> 4-Trimethylammoniobutanoate. 4-Trimethylammoniobutanal + NAD+ + H2O <=> 4-Trimethylammoniobutanoate + NADH + H+ (R03283, EC 1.2.1.3, 1.2.1.47). Catalysed by aldehyde dehydrogenase (NAD+): ALDH1B1, ALDH16A1, ALDH3A2, ALDH2; aldehyde dehydrogenase family 9 member A1: ALDH9A1; aldehyde dehydrogenase family 7 member A1: ALDH7A1.
  4-Trimethylammoniobutanoate <=> Carnitine. 4-Trimethylammoniobutanoate + 2-Oxoglutarate + Oxygen <=> Carnitine + Succinate + CO2 (R02397, EC 1.14.11.1). Catalysed by gamma-butyrobetaine dioxygenase: BBOX1 (123252554).
  D-myo-Inositol 1,3-bisphosphate <=> Inositol 1-phosphate. D-myo-Inositol 1,3-bisphosphate + H2O <=> Inositol 1-phosphate + Orthophosphate (R03330, EC 3.1.3.64). Catalysed by myotubularin: MTM1.
  Protein lysine <=> Procollagen 5-hydroxy-L-lysine. Protein lysine + 2-Oxoglutarate + Oxygen <=> Procollagen 5-hydroxy-L-lysine + Succinate + CO2 (R03376, EC 1.14.11.4). Catalysed by procollagen-lysine,2-oxoglutarate 5-dioxygenase 1: PLOD1 (123240312); procollagen-lysine,2-oxoglutarate 5-dioxygenase 2: PLOD2 (123240197); lysyl hydroxylase/galactosyltransferase/glucosyltransferase: PLOD3 (123244749).
  Procollagen 5-hydroxy-L-lysine <=> 5-(D-Galactosyloxy)-L-lysine-procollagen. UDP-alpha-D-galactose + Procollagen 5-hydroxy-L-lysine <=> UDP + 5-(D-Galactosyloxy)-L-lysine-procollagen (R03380, EC 2.4.1.50). Catalysed by collagen beta-1,O-galactosyltransferase: COLGALT1 (123242177), COLGALT2 (123245922); lysyl hydroxylase/galactosyltransferase/glucosyltransferase: PLOD3.
  L-Hydroxylysine <=> 5-Phosphooxy-L-lysine. GTP + L-Hydroxylysine <=> GDP + 5-Phosphooxy-L-lysine (R03378, EC 2.7.1.81). Catalysed by hydroxylysine kinase: HYKK (123236492).
  5-Phosphooxy-L-lysine <=> L-2-Aminoadipate 6-semialdehyde. 5-Phosphooxy-L-lysine + H2O <=> L-2-Aminoadipate 6-semialdehyde + Ammonia + Orthophosphate (R10270, EC 4.2.3.134). Catalysed by 5-phosphonooxy-L-lysine phospho-lyase: PHYKPL (123237466).
  1-(1-Alkenyl)-sn-glycero-3-phosphoethanolamine <=> sn-Glycero-3-phosphoethanolamine. 1-(1-Alkenyl)-sn-glycero-3-phosphoethanolamine + H2O <=> Aldehyde + sn-Glycero-3-phosphoethanolamine (R03415, EC 3.3.2.2). Catalysed by alkenylglycerophosphocholine hydrolase: TMEM86A (123252510), TMEM86B (123255783).
  N6,N6,N6-Trimethyl-L-lysine <=> (3S)-3-Hydroxy-N6,N6,N6-trimethyl-L-lysine. N6,N6,N6-Trimethyl-L-lysine + 2-Oxoglutarate + Oxygen <=> (3S)-3-Hydroxy-N6,N6,N6-trimethyl-L-lysine + Succinate + CO2 (R03451, EC 1.14.11.8). Catalysed by trimethyllysine dioxygenase: TMLHE (123253783).
  1D-myo-Inositol 3,4,5,6-tetrakisphosphate <=> 1D-myo-Inositol 1,3,4,5,6-pentakisphosphate. ATP + 1D-myo-Inositol 3,4,5,6-tetrakisphosphate <=> ADP + 1D-myo-Inositol 1,3,4,5,6-pentakisphosphate (R03479, EC 2.7.1.134). Catalysed by inositol-1,3,4-trisphosphate 5/6-kinase / inositol-tetrakisphosphate 1-kinase: ITPK1.
  Phylloquinone <=> Vitamin K1 epoxide. Phylloquinone + Oxidized dithiothreitol + H2O <=> Vitamin K1 epoxide + Dithiothreitol (R03511, EC 1.17.4.4). Catalysed by vitamin-K-epoxide reductase (warfarin-sensitive): VKORC1 (123231144), VKORC1L1 (123244517).
  Vitamin K1 epoxide <=> Phylloquinol. Gla protein + Vitamin K1 epoxide + H2O <=> Gla protein precursor + Phylloquinol + CO2 + Oxygen (R05144, EC 4.1.1.90). Catalysed by vitamin K-dependent gamma-carboxylase: GGCX (123236676).
  2-Hydroxyglutarate <=> 2-Oxoglutarate. 2-Hydroxyglutarate + FAD <=> 2-Oxoglutarate + FADH2 (R03534, EC 1.1.99.2). Catalysed by 2-hydroxyglutarate dehydrogenase: L2HGDH (123249242).
  Carbamate <=> Carbamoyl phosphate. ATP + Carbamate <=> ADP + Carbamoyl phosphate (R01395, EC 6.3.5.5). Catalysed by carbamoyl-phosphate synthase / aspartate carbamoyltransferase / dihydroorotase: CAD.
  L-Selenocysteine <=> L-Alanine + Hydrogen selenide. L-Selenocysteine + Reduced acceptor <=> Hydrogen selenide + L-Alanine + Acceptor (R03599, EC 4.4.1.16). Catalysed by selenocysteine lyase: SCLY (123240251).
  Hydrogen selenide <=> Selenophosphoric acid. ATP + Hydrogen selenide + H2O <=> AMP + Selenophosphoric acid + Orthophosphate (R03595, EC 2.7.9.3). Catalysed by selenide, water dikinase: SEPHS2 (123238279), SEPHS1 (123248933), 123253830.
  Selenophosphoric acid <=> L-Selenocysteinyl-tRNA(Sec). O-Phosphoseryl-tRNA(Sec) + Selenophosphoric acid + H2O <=> L-Selenocysteinyl-tRNA(Sec) + 2 Orthophosphate (R08224, EC 2.9.1.2). Catalysed by O-phospho-L-seryl-tRNASec:L-selenocysteinyl-tRNA synthase: SEPSECS (123251321).
  (9Z,11E)-(13S)-13-Hydroperoxyoctadeca-9,11-dienoic acid <=> Linoleate. Linoleate + Oxygen <=> (9Z,11E)-(13S)-13-Hydroperoxyoctadeca-9,11-dienoic acid (R03626, EC 1.13.11.33). Catalysed by arachidonate 15-lipoxygenase: 123247523.
  Linoleate <=> Phosphatidylcholine. Phosphatidylcholine + H2O <=> 1-Acyl-sn-glycero-3-phosphocholine + Linoleate (R07064, EC 3.1.1.4). Catalysed by secretory phospholipase A2: PLA2G1B, PLA2G12B, 123240920, 123240996, 123243119, 123243120, 123243121, 123243122, PLA2G2F, PLA2G2C, PROCA1, PLA2G12A, PLA2G10, PLA2G3; phospholipase B1, membrane-associated: PLB1; cytosolic phospholipase A2: PLA2G4D, PLA2G4E, 123240716, 123242898, PLA2G4A; calcium-independent phospholipase A2: PLA2G6; HRAS-like suppressor 3: 123251283, 123251459.
  Glutaminyl-tRNA <=> L-Glutamine. ATP + L-Glutamine + tRNA(Gln) <=> AMP + Diphosphate + Glutaminyl-tRNA (R03652, EC 6.1.1.18). Catalysed by glutaminyl-tRNA synthetase: QARS1 (123230792).
  L-Dopachrome <=> 5,6-Dihydroxyindole-2-carboxylate (R03673, EC 5.3.3.12). Catalysed by dopachrome tautomerase: DCT (123239909).
  5,6-Dihydroxyindole-2-carboxylate <=> 5,6-Indolequinone-2-carboxylic acid. 2 5,6-Dihydroxyindole-2-carboxylate + Oxygen <=> 2 5,6-Indolequinone-2-carboxylic acid + 2 H2O (R08965, EC 1.14.18.-). Catalysed by tyrosinase-related protein 1: TYRP1 (123230853).
  5,6-Dihydroxyindole <=> Indole-5,6-quinone. 2 5,6-Dihydroxyindole + Oxygen <=> 2 Indole-5,6-quinone + 2 H2O (R04884, EC 1.14.18.1). Catalysed by tyrosinase: TYR.
  2-Dehydro-3-deoxy-L-fuconate <=> L-Fuconate. L-Fuconate <=> 2-Dehydro-3-deoxy-L-fuconate + H2O (R03688, EC 4.2.1.68). Catalysed by L-fuconate dehydratase: ENOSF1 (123239392).
  Aminoacetone <=> Methylglyoxal. Aminoacetone + H2O + Oxygen <=> Methylglyoxal + Ammonia + Hydrogen peroxide (R02529, EC 1.4.3.21, 1.4.3.4). Catalysed by monoamine oxidase: MAOA, 123242437; primary-amine oxidase: 123244294, AOC2.
  Linoleoyl-CoA <=> gamma-Linolenoyl-CoA. Linoleoyl-CoA + 2 Ferrocytochrome b5 + Oxygen + 2 H+ <=> gamma-Linolenoyl-CoA + 2 Ferricytochrome b5 + 2 H2O (R03814, EC 1.14.19.3). Catalysed by acyl-CoA 6-desaturase (Delta-6 desaturase): FADS2 (123252763).
  Phylloquinone <=> Phylloquinol. Phylloquinone + NADH + H+ <=> Phylloquinol + NAD+ (R03816, EC 1.6.5.2). Catalysed by NAD(P)H dehydrogenase (quinone): NQO1.
  Tryparedoxin <=> Tryparedoxin disulfide. 2'-Deoxyribonucleoside diphosphate + Tryparedoxin disulfide + H2O <=> Ribonucleoside diphosphate + Tryparedoxin (R08363, EC 1.17.4.1). Catalysed by ribonucleoside-diphosphate reductase subunit M1: RRM1; ribonucleoside-diphosphate reductase subunit M2: RRM2B, RRM2.
